Exchange and demand reactions in Pseudomonas aeruginosa PAO1
Subsystem of paonew (lmarmiesse/FlexFlux), a genome-scale metabolic model of Pseudomonas aeruginosa PAO1. It holds 105 reactions.

Boundary reactions, extra_organism, leaves the system: L-Histidine; Molybdate; L-Alanine; (R,R)-Butane-2,3-diol; Fumarate; L-Phenylalanine; 2-Oxoglutarate; Pseudomonas aeruginosa LPS - O5 antigen polymer; Succinate; 5'-Deoxyadenosine; Thiamin; Cobalt; Pseudomonas aeruginosa O5 lipopolysaccharide; L-Lysine; Putrescine; D-Gluconic acid; L-Serine; Citrate; Nitrite; Xanthine; Betaine; Choline; D-Alanine; Pseudomonas aeruginosa LPS - glycoform1; Magnesium; L-Cysteine; L-Arginine; Glycerol; Urea; Pyruvate; L-Isoleucine; Nickel; Nitrogen; Agmatine; Thiosulfate; Zinc; Spermidine; L-Methionine; Sodium; (R)-Malate; Pseudomonas aeruginosa LPS - glycoform2; Allantoin; cis,cis-Muconate; L-Leucine; L-Asparagine; Cadmium; Glutarate; Copper; PQS; Glycolaldehyde; 2-Dehydro-D-gluconate; Mannitol; 4-Hydroxybenzoate; L-Ornithine; CO2; Pseudomonas aeruginosa LPS - common antigen; 4-Aminobutanoate; beta-Alanine; D-Glutamate; D-Ribose; Cytosine; Phosphonate; Nitrate; Acetylated Alginate; Fe-enterobactin; Pseudomonas Common O Polysaccharide; Uracil; Fe3+; Malonate; peptide; (S)-Malate; D-Glucose; Acetate; L-Tyrosine; sn-Glycerol 3-phosphate; L-Carnitine; proline betaine; D-Fructose; Manganese; L-Glutamine; Myristic acid; L-Threonine; 1,5-Gluconolactone; 5'-Methylthioadenosine; L-Proline; L-Aspartate; Benzoate; Ethanol; Potassium; (S)-Lactate; Pseudomonas aeruginosa LPS - O5 antigen; gamma-butyrobetaine; Glycine; L-Glutamate; L-Tryptophan; Taurine; L-Valine.

Boundary reactions, extra_organism, both ways: Orthophosphate; Biomass; H2O; NH4+; Sulfate; Iron; H+; Oxygen.